Chloroalkane and chloroalkene degradation in Mesorhizobium australicum (strain LMG 24608 / HAMBI 3006 / WSM2073)
Subsystem of Path2Models BMID000000142182, a genome-scale metabolic model of Mesorhizobium australicum (strain LMG 24608 / HAMBI 3006 / WSM2073). It holds 6 reactions and 12 genes.
The model assigns no subsystems; reactions are grouped by the KEGG pathway of their KEGG reaction, so a group may be only a fragment of its pathway. Arrows are two-way because the pipeline did not curate directions.

1. Chloroacetic acid halidohydrolase (MNXR9912_i), EC 3.8.1.10, 3.8.1.2, 3.8.1.3, 3.8.1.9
   H(+) + glycolate + Cl(-) ⇌ chloroacetate + H2O  (intracellular)
   Genes: MESAU_RS12690 [Mesau_02577] or MESAU_RS15785 [Mesau_03242] or MESAU_RS24225 [Mesau_04968] or MESAU_RS24800 [Mesau_05085]

2. reduced ferredoxin:acetylene oxidoreductase (ATP-hydrolysing) (MNXR10316_i), EC 1.18.6.1
   2 H(+) + reduced ferredoxin + H2O + ATP + acetylene ⇌ oxidized ferredoxin + ADP + phosphate + ethene  (intracellular)
   Genes: nifK [Mesau_05864] or nifD [Mesau_05865] or nifH [Mesau_05866] or nifW [Mesau_05882]

3. trans-3-Chloro-2-propene-1-ol:NAD+ oxidoreductase (MNXR15972_i), EC 1.1.1.1
   H(+) + NADH(2-) + trans-3-Chloroallyl aldehyde ⇌ 3-chloroprop-2-en-1-ol + NAD(+)  (intracellular)
   Genes: MESAU_RS04720 [Mesau_00958] or MESAU_RS18725 [Mesau_03844]

4. cis-3-chloro-2-propene-1-ol:NAD+ oxidoreductase (MNXR15973_i), EC 1.1.1.1
   H(+) + NADH(2-) + cis-3-Chloroallyl aldehyde ⇌ cis-3-chloroprop-2-en-1-ol + NAD(+)  (intracellular)
   Genes: MESAU_RS04720 [Mesau_00958] or MESAU_RS18725 [Mesau_03844]

5. toluene dioxygenase (MNXR61047_i), EC 1.14.12.11
   4 H(+) + 3 Cl(-) + glyoxylate + NAD(+) ⇌ H(+) + NADH(2-) + trichloroethene + H2O + dioxygen  (intracellular)
   Genes: MESAU_RS03020 [Mesau_00614] or MESAU_RS16005 [Mesau_03288]

6. toluene dioxygenase (MNXR61048_i), EC 1.14.12.11
   5 H(+) + 2 formate + 3 Cl(-) + NAD(+) ⇌ H(+) + NADH(2-) + trichloroethene + 2 H2O + dioxygen  (intracellular)
   Genes: MESAU_RS03020 [Mesau_00614] or MESAU_RS16005 [Mesau_03288]

Genes: MESAU_RS12690, MESAU_RS15785, MESAU_RS24225, MESAU_RS24800, nifK, nifD, nifH, nifW, MESAU_RS04720, MESAU_RS18725, MESAU_RS03020, MESAU_RS16005